Glutamate metabolism in an organism or community that the file does not name
Subsystem of lane122s000545_shovill (franciscozorrilla/soil_auxo), a genome-scale metabolic model of an organism or community that the file does not name. It holds 5 reactions and 8 genes.
The model file names no subsystems; reactions are grouped by the subsystem or pathway that their identifiers have in BiGG, VMH, KEGG or MetaCyc, so a group may be only a fragment of its pathway.

reaction | equation | compartment | EC | gene rule | PMID
Glutaminase | L-Glutamine + H2O → L-Glutamate + Ammonium | periplasm | 1.4.1.13, 1.4.7.1, 3.5.1.2, 3.5.1.38, 4.3.3.6, 6.3.4.2, 6.3.5.2, 6.3.5.4, 6.3.5.5 | contig00004_102 | -
Glutamine synthetase | ATP + L-Glutamate + Ammonium → ADP + L-Glutamine + H+ + Phosphate | cytosol | 6.3.1.2 | contig00003_890 | -
Glutaminase | L-Glutamine + H2O → L-Glutamate + Ammonium | cytosol | 1.4.1.13, 1.4.7.1, 3.5.1.2, 3.5.1.38, 4.3.3.6, 6.3.4.2, 6.3.5.2, 6.3.5.4, 6.3.5.5 | contig00003_625 or contig00004_76 | -
Glutamate dehydrogenase  NAD | L-Glutamate + H2O + NAD+ ⇌ 2-Oxoglutarate + H+ + NADH + Ammonium | cytosol | 1.4.1.2, 1.4.1.3, 1.4.1.4 | contig00001_883 or contig00002_704 | -
Glutamate synthase (NADPH) | 2-Oxoglutarate + L-Glutamine + H+ + NADPH → 2 L-Glutamate + NADP+ | cytosol | 1.4.1.13 | contig00001_1158 and contig00001_1159 | -

Genes: contig00003_890, contig00001_883, contig00002_704, contig00003_625, contig00004_76, contig00004_102, contig00001_1158, contig00001_1159